ascorbate recycling (cytosolic) in an organism or community that the file does not name
Subsystem of output_pathwaytools_ec042 (PaulineGHG/aucomana), a genome-scale metabolic model of an organism or community that the file does not name. It holds 3 reactions and 1 gene.

1. glutaredoxin 1
   dehydroascorbate + 2 glutathione -> L-ascorbate + glutathione disulfide  (cytosol)
   Genes: EC042_0940

2. ascorbate oxidase
   an oxidized unknown electron carrier + 2 L-ascorbate + 2 H+ -> a reduced unknown two electron carrier + 2 monodehydroascorbate radical  (cytosol)

3. rxn02280
   2 monodehydroascorbate radical -> L-ascorbate + dehydroascorbate + 2 H+  (cytosol)